One subsystem of Path2Models BMID000000142672, a genome-scale metabolic model of Sinorhizobium meliloti Rm41: 10 reactions and 19 genes.
The model assigns no subsystems; reactions are grouped by the KEGG pathway of their KEGG reaction, so a group may be only a fragment of its pathway. Arrows are two-way because the pipeline did not curate directions.

1. Biotinyl-5'-AMP:apo-[carboxylase] ligase (AMP-forming), EC 6.3.4.10, 6.3.4.11, 6.3.4.15, 6.3.4.9
   H(+) + AMP + Holo-[carboxylase] <=> biotinyl-5'-AMP + Apo-[carboxylase]  (intracellular)
   Genes: BN406_01015

2. biotin:CoA ligase (AMP-forming), EC 6.2.1.11, 6.3.4.10, 6.3.4.11, 6.3.4.15, 6.3.4.9
   H(+) + ATP + biotin <=> diphosphate(3-) + biotinyl-5'-AMP  (intracellular)
   Genes: BN406_01015

3. 3-hydroxyglutaryl-[acp]-methyl-ester:NADP+ oxidoreductase, EC 1.1.1.100
   H(+) + NADPH + 3-Ketoglutaryl-[acp] methyl ester <=> NADP(+) + 3-Hydroxyglutaryl-[acp] methyl ester  (intracellular)
   Genes: BN406_00878 or BN406_02869 or BN406_03494 or BN406_03670 or BN406_03760 or BN406_03879 or BN406_04264 or BN406_04355 or BN406_06191

4. 3-hydroxyglutaryl-[acp]-methyl-ester hydro-lyase, EC 4.2.1.59
   H2O + Enoylglutaryl-[acp] methyl ester <=> 3-Hydroxyglutaryl-[acp] methyl ester  (intracellular)
   Genes: BN406_01236 or BN406_01670

5. glutaryl-[acp]-methyl-ester:NADP+ oxidoreductase, EC 1.3.1.10
   H(+) + NADPH + Enoylglutaryl-[acp] methyl ester <=> NADP(+) + Glutaryl-[acp] methyl ester  (intracellular)
   Genes: BN406_00553 or BN406_03377 or BN406_04095

6. glutaryl-[acp]-methyl-ester:malonyl-[acyl-carrier protein] C-acyltransferase (decarboxylating), EC 2.3.1.179, 2.3.1.41
   CO(2) + holo-[acyl-carrier protein] + 3-Ketopimeloyl-[acp] methyl ester <=> carboxyacetyl-[acyl-carrier protein] + Glutaryl-[acp] methyl ester  (intracellular)
   Genes: BN406_03378 or BN406_00880 or BN406_01668 or BN406_01669

7. malonyl-[acyl-carrier protein]-methyl-ester:malonyl-[acyl-carrier protein] C-acyltransferase, EC 2.3.1.179, 2.3.1.41
   CO(2) + holo-[acyl-carrier protein] + 3-Ketoglutaryl-[acp] methyl ester <=> carboxyacetyl-[acyl-carrier protein] + Malonyl-[acp] methyl ester  (intracellular)
   Genes: BN406_03378 or BN406_00880 or BN406_01668 or BN406_01669

8. 3-hydroxypimeloyl-[acp]-methyl-ester:NADP+ oxidoreductase, EC 1.1.1.100
   H(+) + NADPH + 3-Ketopimeloyl-[acp] methyl ester <=> NADP(+) + 3-Hydroxypimeloyl-[acp] methyl ester  (intracellular)
   Genes: BN406_00878 or BN406_02869 or BN406_03494 or BN406_03670 or BN406_03760 or BN406_03879 or BN406_04264 or BN406_04355 or BN406_06191

9. 3-hydroxypimeloyl-[acp]-methyl-ester hydro-lyase, EC 4.2.1.59
   H2O + Enoylpimeloyl-[acp] methyl ester <=> 3-Hydroxypimeloyl-[acp] methyl ester  (intracellular)
   Genes: BN406_01236 or BN406_01670

10. pimelyl-[acyl-carrier protein]-methyl-ester:NADP+ oxidoreductase, EC 1.3.1.10
   H(+) + NADPH + Enoylpimeloyl-[acp] methyl ester <=> Pimelyl-[acyl-carrier protein] methyl ester + NADP(+)  (intracellular)
   Genes: BN406_00553 or BN406_03377 or BN406_04095

Subsystem: Biotin metabolism